Pyrimidine metabolism in an organism or community that the file does not name
Subsystem of TBepi4163 (celawson87/reverseEcology), a genome-scale metabolic model of an organism or community that the file does not name. It holds 18 reactions and 19 genes.
The model file names no subsystems; reactions are grouped by the subsystem or pathway that their identifiers have in BiGG, VMH, KEGG or MetaCyc, so a group may be only a fragment of its pathway.

- H2O + H+ + Cytosine → NH3 + Uracil in the cytosol. Cytosine aminohydrolase (EC 3.5.4.1), encoded by TBepi4163_CDS_1823.
- Uracil + PRPP → PPi + UMP in the cytosol. UMP:pyrophosphate phosphoribosyltransferase (EC 2.4.2.9), encoded by (TBepi4163_CDS_1377 or TBepi4163_CDS_1824) and TBepi4163_CDS_1377.
- Uracil + ribose-5-phosphate → H2O + Pseudouridine 5'-phosphate in the cytosol. Uracil hydro-lyase (adding D-ribose 5-phosphate) (EC 3.2.-.-, 4.2.1.70), encoded by (unknown gene and TBepi4163_CDS_1831) or unknown genes and TBepi4163_CDS_1417 and unknown gene and TBepi4163_CDS_1608).
- H2O + dUTP → PPi + dUMP in the cytosol. dUTP nucleotidohydrolase (EC 3.6.1.19, 3.6.1.23), encoded by TBepi4163_CDS_2239.
- H2O + dUMP → Phosphate + H+ + Deoxyuridine in the cytosol. 5'-nucleotidase (dUMP) (EC 3.1.3.5), encoded by TBepi4163_CDS_1653.
- ATP + dCMP ⇌ ADP + dCDP in the cytosol. ATP:CMP phosphotransferase (EC 2.7.4.14, 2.7.4.25), encoded by TBepi4163_CDS_1604.
- ATP + NH3 + UTP ⇌ ADP + Phosphate + CTP + 2 H+ in the cytosol. UTP:ammonia ligase(ADP-forming) (EC 6.3.4.2), encoded by TBepi4163_CDS_2389.
- O2 + S-Dihydroorotate → H2O2 + Orotate in the cytosol. (S)-Dihydroorotate:oxygen oxidoreductase (EC 1.3.3.1, 1.3.98.1), encoded by unknown gene and TBepi4163_CDS_1759.
- PRPP + Orotate → PPi + Orotidylic acid in the cytosol. Orotidine-5'-phosphate:pyrophosphate phosphoribosyltransferase (EC 2.4.2.10), encoded by TBepi4163_CDS_2000.
- H+ + Orotidylic acid → CO2 + UMP in the cytosol. Orotidine-5'-phosphate carboxy-lyase (EC 4.1.1.23), encoded by TBepi4163_CDS_1760.
- ATP + CMP ⇌ ADP + CDP in the cytosol. ATP:CMP phosphotransferase (EC 2.7.4.14, 2.7.4.25), encoded by TBepi4163_CDS_1604.
- H2O + H+ + 5-Methylcytosine → NH3 + Thymine in the cytosol. 5-Methylcytosine aminohydrolase (EC 3.5.4.1), encoded by TBepi4163_CDS_1823.
- H2O + S-Dihydroorotate ⇌ H+ + N-Carbamoyl-L-aspartate in the cytosol. (S)-Dihydroorotate amidohydrolase (EC 3.5.2.3), encoded by TBepi4163_CDS_1375.
- H2O + 2 ATP + L-Glutamine + H2CO3 → 2 ADP + Phosphate + L-Glutamate + H+ + Carbamoylphosphate in the cytosol. Carbon-dioxide:L-glutamine amido-ligase (ADP-forming, (EC 6.3.5.5), encoded by (TBepi4163_CDS_1740 or TBepi4163_CDS_1374) and TBepi4163_CDS_1741.
- L-Aspartate + Carbamoylphosphate → Phosphate + 2 H+ + N-Carbamoyl-L-aspartate in the cytosol. Carbamoyl-phosphate:L-aspartate carbamoyltransferase (EC 2.1.3.2), encoded by TBepi4163_CDS_1376.
- NADPH + H+ + trdox ⇌ NADP + trdrd in the cytosol. TRDR (EC 1.6.4.5, 1.8.1.9), encoded by TBepi4163_CDS_2160.
- H2O + ATP + L-Glutamine + UTP → ADP + Phosphate + L-Glutamate + CTP + 2 H+ in the cytosol. UTP:ammonia ligase(ADP-forming) (EC 6.3.4.2), encoded by TBepi4163_CDS_2389.
- ITP + Cytidine ⇌ CMP + IDP in the cytosol. ITP:cytidine 5'-phosphotransferase (EC 2.7.1.48), encoded by TBepi4163_CDS_1604.

Genes: TBepi4163_CDS_1376, TBepi4163_CDS_1760, TBepi4163_CDS_1823, TBepi4163_CDS_2239, TBepi4163_CDS_1604, TBepi4163_CDS_2389, TBepi4163_CDS_1377, TBepi4163_CDS_1824, TBepi4163_CDS_1831, TBepi4163_CDS_1417, TBepi4163_CDS_1608, TBepi4163_CDS_1759, TBepi4163_CDS_1375, TBepi4163_CDS_1653, TBepi4163_CDS_1740, TBepi4163_CDS_1374, TBepi4163_CDS_1741, TBepi4163_CDS_2160, TBepi4163_CDS_2000